CHCC6086 (Chrats-Melkonian/mi_cheese): Pentose phosphate pathway
Organism: an organism or community that the file does not name
10 reactions and 9 genes.
The model file names no subsystems; reactions are grouped by the subsystem or pathway that their identifiers have in BiGG, VMH, KEGG or MetaCyc, so a group may be only a fragment of its pathway.

1. 2-dehydro-3-deoxy-phosphogluconate aldolase, EC 4.1.2.55
   2-Dehydro-3-deoxy-D-gluconate 6-phosphate → Glyceraldehyde 3-phosphate + Pyruvate  (cytosol)
   Genes: CHCC6086_ID_19_100

2. Transaldolase, EC 2.2.1.2
   Glyceraldehyde 3-phosphate + Sedoheptulose 7-phosphate ⇌ D-Erythrose 4-phosphate + D-Fructose 6-phosphate  (cytosol)

3. Transketolase, EC 2.2.1.1
   D-Erythrose 4-phosphate + D-Xylulose 5-phosphate ⇌ D-Fructose 6-phosphate + Glyceraldehyde 3-phosphate  (cytosol)
   Genes: CHCC6086_ID_19_101

4. Transketolase, EC 2.2.1.1
   Alpha-D-Ribose 5-phosphate + D-Xylulose 5-phosphate ⇌ Glyceraldehyde 3-phosphate + Sedoheptulose 7-phosphate  (cytosol)
   Genes: CHCC6086_ID_19_101

5. Glucose 6-phosphate dehydrogenase, EC 1.1.1.49
   D-Glucose 6-phosphate + NADP+ ⇌ 6-phospho-D-glucono-1,5-lactone + H+ + NADPH  (cytosol)
   Genes: CHCC6086_ID_17_3

6. 6-phosphogluconolactonase, EC 3.1.1.31
   6-phospho-D-glucono-1,5-lactone + H2O → 6-Phospho-D-gluconate + H+  (cytosol)
   Genes: CHCC6086_ID_13_31

7. Phosphogluconate dehydrogenase, EC 1.1.1.44
   6-Phospho-D-gluconate + NADP+ → CO2 + NADPH + D-Ribulose 5-phosphate  (cytosol)
   Genes: CHCC6086_ID_4_34 or CHCC6086_ID_6_148

8. Ribulose 5-phosphate 3-epimerase, EC 5.1.3.1
   D-Ribulose 5-phosphate ⇌ D-Xylulose 5-phosphate  (cytosol)
   Genes: CHCC6086_ID_1_16

9. Ribose-5-phosphate isomerase, EC 5.3.1.6
   Alpha-D-Ribose 5-phosphate ⇌ D-Ribulose 5-phosphate  (cytosol)
   Genes: CHCC6086_ID_5_40

10. Glucose 6 phosphate isomerase, EC 5.3.1.9
   D-Glucose 6-phosphate ⇌ Beta D glucose 6 phosphate  (cytosol)
   Genes: CHCC6086_ID_13_15

Genes: CHCC6086_ID_19_100, CHCC6086_ID_17_3, CHCC6086_ID_13_15, CHCC6086_ID_4_34, CHCC6086_ID_6_148, CHCC6086_ID_13_31, CHCC6086_ID_1_16, CHCC6086_ID_5_40, CHCC6086_ID_19_101